SGB_006 (petemeng/metagenomics-best-practices): staphylopine biosynthesis
Organism: an organism or community that the file does not name
5 reactions and 4 genes.

- L-Glutamine ⇌ D-Glutamine in the cytosol. glutamine racemase (EC 5.1.1.10, 5.1.1.1), encoded by SGB_006__k141_34808_3 or SGB_006__k141_43602_2 or SGB_006__k141_53070_2 or SGB_006__k141_57235_3. KEGG R00579; MetaNetX MNXR106589.
- L-Serine ⇌ D-Serine in the cytosol. serine racemase (EC 5.1.1.10, 5.1.1.1), encoded by SGB_006__k141_34808_3 or SGB_006__k141_43602_2 or SGB_006__k141_53070_2 or SGB_006__k141_57235_3. KEGG R00589; MetaNetX MNXR104348.
- Ornithine ⇌ D-Ornithine in the cytosol. ornithine racemase (EC 5.1.1.10, 5.1.1.1), encoded by SGB_006__k141_34808_3 or SGB_006__k141_43602_2 or SGB_006__k141_53070_2 or SGB_006__k141_57235_3. KEGG R00672; MetaNetX MNXR106636.
- L-Cysteine ⇌ D-Cysteine in the cytosol. 2-Amino-3-mercaptopropionic acid racemase (EC 5.1.1.10, 5.1.1.1), encoded by SGB_006__k141_34808_3 or SGB_006__k141_43602_2 or SGB_006__k141_53070_2 or SGB_006__k141_57235_3. KEGG R00903; MetaNetX MNXR106740.
- L-Amino acid ⇌ D-Amino acid in the cytosol. amino-acid racemase (EC 5.1.1.10, 5.1.1.1), encoded by SGB_006__k141_34808_3 or SGB_006__k141_43602_2 or SGB_006__k141_53070_2 or SGB_006__k141_57235_3. KEGG R01265; MetaNetX MNXR106895.